# Caprolactam degradation - Nocardioides sp. WV_118_6
KEGG pathway nocw00930
Organism: Nocardioides sp. WV_118_6 (Prokaryotes > Bacteria > Actinomycetota > Nocardioides)
Derived from the reference map by orthology, which does not show that the pathway is active here.
Only part of this genome's gene assignments is listed here.
Class: Metabolism > Xenobiotics biodegradation and metabolism

Reactions
  5-Carboxy-2-pentenoyl-CoA => (3S)-3-Hydroxyadipyl-CoA. 5-Carboxy-2-pentenoyl-CoA + H2O <=> (3S)-3-Hydroxyadipyl-CoA (R06942, EC 4.2.1.17). Catalysed by enoyl-CoA hydratase: ABFU82_10850.
